AGORA 1.03 Solobacterium moorei DSM 22971: Arginine and proline metabolism
Organism: Solobacterium moorei DSM 22971
11 reactions and 11 genes.

1. Arginine deiminase
   L-argininium(1+) + Water -> L-citrulline + Ammonium  (cytosol)
   Genes: g.207281.CDS.1872 or g.207281.CDS.1872

2. Carbamate kinase, EC 2.7.2.2
   ATP + carbon dioxide + Ammonium <-> ADP + Carbamoyl phosphate + 2 proton  (cytosol)
   Genes: g.207281.CDS.1073

3. L-Erythro-4-Hydroxyglutamate:2-Oxoglutarate Aminotransferase, EC 2.6.1.23
   2-Oxoglutarate + erythro-4-hydroxy-L-glutamate(1-) -> 4-hydroxy-2-oxoglutarate(2-) + L-glutamate(1-)  (cytosol)
   Genes: g.207281.CDS.1276 or g.207281.CDS.128 or g.207281.CDS.2191

4. 2-dehydro-3-deoxy-phosphogluconate aldolase, EC 4.1.3.16, 4.1.3.42
   4-hydroxy-2-oxoglutarate(2-) <-> glyoxylate + pyruvate  (cytosol)
   Genes: ((g.207281.CDS.950 or g.207281.CDS.58 or g.207281.CDS.1977) and (g.207281.CDS.58 or g.207281.CDS.1977 or g.207281.CDS.950)) or (g.207281.CDS.1977 or g.207281.CDS.58 or g.207281.CDS.950)

5. gamma-glutamyl-gamma aminobutyric acid dehydrogenase, EC 1.2.1.-
   gamma-glutamyl-gamma-butyraldehyde + Water + Nicotinamide adenine dinucleotide phosphate <-> gamma-glutamyl-gamma aminobutyric acid + 2 proton + Nicotinamide adenine dinucleotide phosphate - reduced  (cytosol)
   Genes: g.207281.CDS.1149

6. Gamma-glutamyl-gamma aminobutyric acid dehydrogenase, NAD
   gamma-glutamyl-gamma-butyraldehyde + Water + Nicotinamide adenine dinucleotide <-> gamma-glutamyl-gamma aminobutyric acid + 2 proton + Nicotinamide adenine dinucleotide - reduced  (cytosol)
   Genes: g.207281.CDS.1149

7. methylthioadenosine nucleosidase, EC 3.2.2.16, 3.2.2.9
   5-Methylthioadenosine + Water -> 5-Methylthio-D-ribose + Adenine  (cytosol)
   Genes: g.207281.CDS.119 and g.207281.CDS.119

8. ornithine transaminase, EC 2.6.1.13
   2-Oxoglutarate + Ornithine -> L-Glutamate 5-semialdehyde + L-glutamate(1-)  (cytosol)

9. Succinylarginine dihydrolase, EC 3.5.3.23
   2 Water + 2 proton + N2-Succinyl-L-arginine -> carbon dioxide + 2 Ammonium + N2-Succinyl-L-ornithine  (cytosol)
   Genes: g.207281.CDS.1872

10. Spermidine acetyltransferase, EC 2.3.1.57
   Acetyl-CoA + Spermidine -> N(1)-acetylspermidinium(2+) + Coenzyme A + proton  (cytosol)
   Genes: g.207281.CDS.127

11. Spermidine acetyltransferase (N8), EC 2.3.1.57, 2.6.1.29
   Acetyl-CoA + Spermidine -> Coenzyme A + proton + N(8)-acetylspermidinium(2+)  (cytosol)
   Genes: g.207281.CDS.127

Genes: g.207281.CDS.1872, g.207281.CDS.1073, g.207281.CDS.950, g.207281.CDS.58, g.207281.CDS.1977, g.207281.CDS.1276, g.207281.CDS.128, g.207281.CDS.2191, g.207281.CDS.1149, g.207281.CDS.119, g.207281.CDS.127